One subsystem of AGORA2 Klebsiella pneumoniae UHKPC81, a genome-scale metabolic model of Klebsiella pneumoniae UHKPC81, version 2.01: 17 reactions and 22 genes.
Reactions are grouped by the subsystem they have in other AGORA2 strains.

1. 1-Phosphatidyl-1D-Myo-Inositol-3, 4-Bisphosphate 4-Phosphohydrolase, EC 3.1.3.66
   H2O + 1-phosphatidyl-1D-myo-inositol 3,4-bisphosphate(5-) → 1-phosphatidyl-1D-myo-inositol 3-phosphate(3-) + phosphate  (cytoplasm)
   Genes: HK36_RS21875

2. Phosphatidylinositol-3, 4, 5-Trisphosphate 3-Phosphatase, EC 3.1.3.67
   H2O + 1-phosphatidyl-1D-myo-inositol 3,4-bisphosphate(5-) → 1-phosphatidyl-1D-myo-inositol 4-phosphate(3-) + phosphate  (cytoplasm)
   Genes: WP_004140335.1

3. ATP:1-phosphatidyl-1D-myo-inositol-4-phosphate 5-phosphotransferase
   ATP + 1-phosphatidyl-1D-myo-inositol 4-phosphate(3-) ⇌ ADP + H+ + phosphatidylinositol 4,5-bisphosphate  (cytoplasm)
   Genes: WP_002920267.1

4. Inositol-1, 3-Bisphosphate 3-Phosphatase, EC 3.1.3.64
   H2O + 1D-myo-Inositol 1,3-bisphosphate → 1D-myo-inositol 1-phosphate(2-) + phosphate  (cytoplasm)
   Genes: WP_004140335.1

5. Myo-Inositol 1-Phosphatase, EC 3.1.3.25
   H2O + 1D-myo-inositol 1-phosphate(2-) → myo-inositol + phosphate  (cytoplasm)
   Genes: HK36_RS12740 or HK36_RS18560 or HK36_RS09615

6. inositol 2 dehydrogenase, EC 1.1.1.18
   myo-inositol + NAD+ → 2-Inosose + H+ + NADH  (cytoplasm)
   Genes: HK36_RS06980 or HK36_RS06970 or WP_004186740.1

7. 2-Inosose dehydratase, EC 4.2.1.44
   2-Inosose → D-2,3-Diketo 4-deoxy-epi-inositol + H2O  (cytoplasm)
   Genes: HK36_RS13595 or HK36_RS06965 or HK36_RS05080

8. D-2,3-Diketo 4-deoxy-epi-inositol dehydratase, EC 3.7.1
   D-2,3-Diketo 4-deoxy-epi-inositol + H2O → 2-deoxy-5-keto-D-gluconic acid + H+  (cytoplasm)
   Genes: HK36_RS05095

9. 5-deoxy-glucuronate isomerase (EC 5.3.1.-), EC 5.3.1.30
   5-Deoxy glucuronic acid ⇌ 2-deoxy-5-keto-D-gluconic acid  (cytoplasm)
   Genes: WP_020802228.1 or HK36_RS12500

10. 2-Deoxy-5-Keto-D-gluconate kinase, EC 2.7.1.92
   ATP + 2-deoxy-5-keto-D-gluconic acid → ADP + 6-phosphonato-5-dehydro-2-deoxy-D-gluconate(3-) + H+  (cytoplasm)
   Genes: HK36_RS05100 and (WP_020802228.1 or HK36_RS12500)

11. 2-Deoxy-5-keto-D-gluconate 6-phosphate aldolase, EC 4.1.2.29
   6-phosphonato-5-dehydro-2-deoxy-D-gluconate(3-) → Dihydroxyacetone phosphate + 3-oxopropanoate  (cytoplasm)

12. D-2,3-Dikety 4-deoxy-epi-inisitol dehydratase, EC 3.7.1.22
   D-2,3-Diketo 4-deoxy-epi-inositol + H2O → 5-Deoxy glucuronic acid + H+  (cytoplasm)
   Genes: HK36_RS05095 or HK36_RS10840

13. Inositol-1, 4, 5-Trisphosphate 3-Kinase
   ATP + 1D-myo-inositol 1,4,5-trisphosphate(6-) → ADP + H+ + 1D-myo-inositol 1,3,4,5-tetrakisphosphate(8-)  (cytoplasm)
   Genes: HK36_RS25410 or WP_004183546.1

14. Inositol-3, 4-Bisphosphate 4-Phosphatase, EC 3.1.3.66
   H2O + 1D-myo-Inositol 3,4-bisphosphate → 1D-myo-inositol 3-phosphate(2-) + phosphate  (cytoplasm)
   Genes: HK36_RS21875

15. Myo-Inositol 3-Phosphatase, EC 3.1.3.25
   H2O + 1D-myo-inositol 3-phosphate(2-) → myo-inositol + phosphate  (cytoplasm)
   Genes: HK36_RS09615 or HK36_RS18560 or HK36_RS12740

16. Myo-Inositol 4-Phosphatase, EC 3.1.3.25
   H2O + 1D-myo-inositol 4-phosphate(2-) → myo-inositol + phosphate  (cytoplasm)
   Genes: HK36_RS09615 or HK36_RS12740 or HK36_RS18560

17. myo-Inositol-hexakisphosphate 6-phosphohydrolase
   H2O + myo-inositol hexakisphosphate(12-) ⇌ myo-inositol 1,3,4,5,6-pentakisphosphate(10-) + phosphate  (cytoplasm)
   Genes: WP_004146029.1 or HK36_RS07060 or HK36_RS02230

Genes: HK36_RS13595, HK36_RS06965, HK36_RS05080, WP_020802228.1, HK36_RS12500, HK36_RS05100, HK36_RS05095, HK36_RS10840, HK36_RS21875, WP_004140335.1, HK36_RS06980, HK36_RS06970, WP_004186740.1, HK36_RS25410, WP_004183546.1, HK36_RS12740, HK36_RS18560, HK36_RS09615, WP_004146029.1, HK36_RS07060, HK36_RS02230, WP_002920267.1

Subsystem: Inositol phosphate metabolism